Microbial metabolism in diverse environments - Leucobacter denitrificans (part 1 of 2)
KEGG pathway ldn01120
Organism: Leucobacter denitrificans (Prokaryotes > Bacteria > Actinomycetota > Leucobacter)
Derived from the reference map by orthology, which does not show that the pathway is active here.
Class: Pathway map

Pentose phosphate pathway, non-oxidative phase, fructose-6P => ribose-5P (module M00007, complete in this genome)
1) D-Fructose 6-phosphate + D-Glyceraldehyde 3-phosphate <=> D-Erythrose 4-phosphate + D-Xylulose 5-phosphate (R01067, EC 2.2.1.1). Catalysed by transketolase: H9L06_02320.
2) D-Erythrose 4-phosphate + D-Fructose 6-phosphate <=> Sedoheptulose 7-phosphate + D-Glyceraldehyde 3-phosphate. Sedoheptulose 7-phosphate + D-Glyceraldehyde 3-phosphate <=> D-Erythrose 4-phosphate + D-Fructose 6-phosphate (R08575, EC 2.2.1.2). Catalysed by transaldolase: tal (H9L06_02315).
3) Sedoheptulose 7-phosphate + D-Glyceraldehyde 3-phosphate <=> D-Ribose 5-phosphate + D-Xylulose 5-phosphate (R01641, EC 2.2.1.1). Catalysed by transketolase: H9L06_02320.
4) D-Xylulose 5-phosphate <=> D-Ribulose 5-phosphate. D-Ribulose 5-phosphate <=> D-Xylulose 5-phosphate (R01529, EC 5.1.3.1). Catalysed by ribulose-phosphate 3-epimerase: rpe (H9L06_02870).
5) D-Ribulose 5-phosphate <=> D-Ribose 5-phosphate. D-Ribose 5-phosphate <=> D-Ribulose 5-phosphate (R01056, EC 5.3.1.6). Catalysed by ribose 5-phosphate isomerase B: H9L06_01080.

Methylcitrate cycle (module M00982, complete in this genome)
1) Oxaloacetate + Propanoyl-CoA <=> 2-Methylcitrate. 2-Methylcitrate + CoA <=> Propanoyl-CoA + Oxaloacetate + H2O (R00931, EC 2.3.3.5). Catalysed by 2-methylcitrate synthase: H9L06_07975.
2) 2-Methylcitrate <=> 2-Methyl-trans-aconitate. Reaction R11263. No gene is listed for this step.
3) 2-Methyl-trans-aconitate <=> (Z)-But-2-ene-1,2,3-tricarboxylate. Reaction R11264. No gene is listed for this step.
  Alternative to steps 2-3: 2-Methylcitrate <=> (Z)-But-2-ene-1,2,3-tricarboxylate. 2-Methylcitrate <=> (Z)-But-2-ene-1,2,3-tricarboxylate + H2O (R04424, EC 4.2.1.79). Catalysed by 2-methylcitrate dehydratase: H9L06_07965.
4) (Z)-But-2-ene-1,2,3-tricarboxylate <=> (2S,3R)-3-Hydroxybutane-1,2,3-tricarboxylate. (2S,3R)-3-Hydroxybutane-1,2,3-tricarboxylate <=> (Z)-But-2-ene-1,2,3-tricarboxylate + H2O (R04425, EC 4.2.1.99). Catalysed by aconitate hydratase A / 2-methylisocitrate dehydratase: acnA (H9L06_02015).
5) (2S,3R)-3-Hydroxybutane-1,2,3-tricarboxylate <=> Succinate. (2S,3R)-3-Hydroxybutane-1,2,3-tricarboxylate <=> Pyruvate + Succinate (R00409, EC 4.1.3.30). Catalysed by isocitrate/methylisocitrate lyase: H9L06_01055; methylisocitrate lyase: prpB (H9L06_07970).
6) Succinate <=> Fumarate. Quinone + Succinate <=> Hydroquinone + Fumarate (R02164, EC 1.3.5.1). Catalysed by succinate dehydrogenase flavoprotein subunit: H9L06_09045; succinate dehydrogenase iron-sulfur subunit: H9L06_09050; succinate dehydrogenase cytochrome b subunit: sdhC (H9L06_09035); succinate dehydrogenase membrane anchor subunit: H9L06_09040.
7) Fumarate <=> (S)-Malate. (S)-Malate <=> Fumarate + H2O (R01082, EC 4.2.1.2). Catalysed by fumarate hydratase, class II: H9L06_04660.
8) (S)-Malate <=> Oxaloacetate. (S)-Malate + Quinone <=> Oxaloacetate + Hydroquinone (R00361, EC 1.1.5.4). Catalysed by malate dehydrogenase (quinone): H9L06_10320.

Phosphate acetyltransferase-acetate kinase pathway, acetyl-CoA => acetate (module M00579, complete in this genome)
1) Acetyl-CoA <=> Acetyl phosphate. Acetyl-CoA + Orthophosphate <=> CoA + Acetyl phosphate (R00230, EC 2.3.1.8). Catalysed by phosphate acetyltransferase: pta (H9L06_05155).
2) Acetyl phosphate <=> Acetate. ATP + Acetate <=> ADP + Acetyl phosphate (R00315, EC 2.7.2.1). Catalysed by acetate kinase: H9L06_05150.

Reductive pentose phosphate cycle (Calvin cycle) (module M00165, partly present)
1) CO2 + D-Ribulose 1,5-bisphosphate <=> 3-Phospho-D-glycerate. Reaction R00024. No gene is listed for this step.
2) 3-Phospho-D-glycerate <=> 3-Phospho-D-glyceroyl phosphate. ATP + 3-Phospho-D-glycerate <=> ADP + 3-Phospho-D-glyceroyl phosphate (R01512, EC 2.7.2.3). Catalysed by phosphoglycerate kinase: H9L06_02290.
3) 3-Phospho-D-glyceroyl phosphate <=> D-Glyceraldehyde 3-phosphate. D-Glyceraldehyde 3-phosphate + Orthophosphate + NAD+ <=> 3-Phospho-D-glyceroyl phosphate + NADH + H+ (R01061, EC 1.2.1.12). Catalysed by glyceraldehyde 3-phosphate dehydrogenase (phosphorylating): H9L06_01880, gap (H9L06_11430).
4) D-Glyceraldehyde 3-phosphate <=> Glycerone phosphate (R01015, EC 5.3.1.1). Catalysed by triosephosphate isomerase (TIM): H9L06_02295.
5) D-Glyceraldehyde 3-phosphate + Glycerone phosphate <=> D-Fructose 1,6-bisphosphate. D-Fructose 1,6-bisphosphate <=> Glycerone phosphate + D-Glyceraldehyde 3-phosphate (R01068, EC 4.1.2.13). Catalysed by fructose-bisphosphate aldolase, class II: fbaA (H9L06_04610).
6) D-Fructose 1,6-bisphosphate <=> D-Fructose 6-phosphate. D-Fructose 1,6-bisphosphate + H2O <=> D-Fructose 6-phosphate + Orthophosphate (R00762, EC 3.1.3.11). Catalysed by fructose-1,6-bisphosphatase II: glpX (H9L06_04605).
7) D-Fructose 6-phosphate + D-Glyceraldehyde 3-phosphate <=> D-Erythrose 4-phosphate + D-Xylulose 5-phosphate. Reaction R01067 (H9L06_02320), as in step 1 of module M00007.
8) D-Erythrose 4-phosphate + Glycerone phosphate <=> Sedoheptulose 1,7-bisphosphate. Sedoheptulose 1,7-bisphosphate <=> Glycerone phosphate + D-Erythrose 4-phosphate (R01829, EC 4.1.2.13). Catalysed by fructose-bisphosphate aldolase, class II: fbaA.
9) From the product of step 7: D-Erythrose 4-phosphate + D-Fructose 6-phosphate <=> Sedoheptulose 7-phosphate + D-Glyceraldehyde 3-phosphate. Reaction R08575 (tal), as in step 2 of module M00007.
10) From the product of step 8: Sedoheptulose 1,7-bisphosphate <=> Sedoheptulose 7-phosphate. Reaction R01845. No gene is listed for this step.
11) Sedoheptulose 7-phosphate + D-Glyceraldehyde 3-phosphate <=> D-Ribose 5-phosphate + D-Xylulose 5-phosphate. Reaction R01641 (H9L06_02320), as in step 3 of module M00007.
12) D-Ribose 5-phosphate <=> D-Ribulose 5-phosphate. Reaction R01056 (H9L06_01080), as in step 5 of module M00007.
13) From the product of step 11: D-Xylulose 5-phosphate <=> D-Ribulose 5-phosphate. Reaction R01529 (rpe), as in step 4 of module M00007.
14) D-Ribulose 5-phosphate <=> D-Ribulose 1,5-bisphosphate. Reaction R01523. No gene is listed for this step.

Pentose phosphate pathway (Pentose phosphate cycle) (module M00004, partly present)
1) beta-D-Glucose 6-phosphate <=> D-Glucono-1,5-lactone 6-phosphate. Reaction R02736 or R10907. No gene is listed for this step.
2) D-Glucono-1,5-lactone 6-phosphate <=> 6-Phospho-D-gluconate. Reaction R02035. No gene is listed for this step.
3) 6-Phospho-D-gluconate <=> D-Ribulose 5-phosphate. Reaction R01528 or R10221. No gene is listed for this step.
4) D-Ribulose 5-phosphate <=> D-Xylulose 5-phosphate. Reaction R01529 (rpe), as in step 4 of module M00007.
5) From the product of step 3: D-Ribulose 5-phosphate <=> D-Ribose 5-phosphate. Reaction R01056 (H9L06_01080), as in step 5 of module M00007.
6) D-Ribose 5-phosphate + D-Xylulose 5-phosphate <=> Sedoheptulose 7-phosphate + D-Glyceraldehyde 3-phosphate. Reaction R01641 (H9L06_02320), as in step 3 of module M00007.
7) Sedoheptulose 7-phosphate + D-Glyceraldehyde 3-phosphate <=> D-Erythrose 4-phosphate + D-Fructose 6-phosphate. Reaction R08575 (tal), as in step 2 of module M00007.
8) D-Erythrose 4-phosphate + D-Xylulose 5-phosphate <=> D-Fructose 6-phosphate + D-Glyceraldehyde 3-phosphate. Reaction R01067 (H9L06_02320), as in step 1 of module M00007.
9) D-Fructose 6-phosphate <=> alpha-D-Glucose 6-phosphate. alpha-D-Glucose 6-phosphate <=> D-Fructose 6-phosphate (R13199, EC 5.3.1.9). Catalysed by glucose-6-phosphate isomerase: H9L06_02310.
10) alpha-D-Glucose 6-phosphate <=> beta-D-Glucose 6-phosphate (R02739, EC 5.3.1.9). Catalysed by glucose-6-phosphate isomerase: H9L06_02310.

Lysine degradation, bacteria, L-lysine => glutarate => succinate/acetyl-CoA (module M00957, partly present)
1) L-Lysine <=> 5-Aminopentanamide. Reaction R00449. No gene is listed for this step.
2) 5-Aminopentanamide <=> 5-Aminopentanoate. 5-Aminopentanamide + H2O <=> 5-Aminopentanoate + Ammonia (R02273, EC 3.5.1.30). Catalysed by 5-aminopentanamidase: H9L06_07140.
3) 5-Aminopentanoate <=> 5-Oxopentanoate. 5-Aminopentanoate + 2-Oxoglutarate <=> 5-Oxopentanoate + L-Glutamate (R02274, EC 2.6.1.48). Catalysed by 4-aminobutyrate aminotransferase / (S)-3-amino-2-methylpropionate transaminase / 5-aminovalerate transaminase: gabT (H9L06_01270), H9L06_11150.
4) 5-Oxopentanoate <=> Glutarate. 5-Oxopentanoate + NAD+ + H2O <=> Glutarate + NADH + H+ (R02401, EC 1.2.1.20). Catalysed by succinate-semialdehyde dehydrogenase / glutarate-semialdehyde dehydrogenase: H9L06_00825, H9L06_01275, H9L06_03525, H9L06_03820.
5) Glutarate + 2-Oxoglutarate <=> (S)-2-Hydroxyglutarate + Succinate. Reaction R12216. No gene is listed for this step.
6) (S)-2-Hydroxyglutarate <=> 2-Oxoglutarate. Reaction R12217. No gene is listed for this step.
7) From the product of step 4: Glutarate <=> Glutaryl-CoA. Reaction R13035. No gene is listed for this step.
8) Glutaryl-CoA <=> Crotonoyl-CoA. Glutaryl-CoA + Electron-transferring flavoprotein <=> Crotonoyl-CoA + Reduced electron-transferring flavoprotein + CO2 (R02488, EC 1.3.8.6). Catalysed by glutaryl-CoA dehydrogenase: H9L06_10305, H9L06_11215.
9) Crotonoyl-CoA <=> (S)-3-Hydroxybutanoyl-CoA. (S)-3-Hydroxybutanoyl-CoA <=> Crotonoyl-CoA + H2O (R03026, EC 4.2.1.17). Catalysed by enoyl-CoA hydratase: H9L06_00245.
10) (S)-3-Hydroxybutanoyl-CoA <=> Acetoacetyl-CoA. Reaction R01975. No gene is listed for this step.
11) Acetoacetyl-CoA <=> Acetyl-CoA. 2 Acetyl-CoA <=> CoA + Acetoacetyl-CoA (R00238, EC 2.3.1.16, 2.3.1.9). Catalysed by acetyl-CoA C-acetyltransferase: H9L06_00945, H9L06_06410, H9L06_07815; acetyl-CoA acyltransferase: H9L06_02030.

Ectoine biosynthesis, aspartate => ectoine (module M00033, partly present)
1) L-Aspartate <=> 4-Phospho-L-aspartate. ATP + L-Aspartate <=> ADP + 4-Phospho-L-aspartate (R00480, EC 2.7.2.4). Catalysed by aspartate kinase: H9L06_05125.
2) 4-Phospho-L-aspartate <=> L-Aspartate 4-semialdehyde. L-Aspartate 4-semialdehyde + Orthophosphate + NADP+ <=> 4-Phospho-L-aspartate + NADPH + H+ (R02291, EC 1.2.1.11). Catalysed by aspartate-semialdehyde dehydrogenase: H9L06_05120.
3) L-Aspartate 4-semialdehyde <=> L-2,4-Diaminobutanoate. L-Glutamate + L-Aspartate 4-semialdehyde <=> 2-Oxoglutarate + L-2,4-Diaminobutanoate (R06977, EC 2.6.1.76). Catalysed by diaminobutyrate-2-oxoglutarate transaminase: ectB (H9L06_05160).
4) L-2,4-Diaminobutanoate <=> N(gamma)-Acetyldiaminobutyrate. Reaction R06978. No gene is listed for this step.
5) N(gamma)-Acetyldiaminobutyrate <=> Ectoine. Reaction R06979. No gene is listed for this step.

Further reactions
  Acetyl-CoA <=> Malonyl-CoA. ATP + Acetyl-CoA + HCO3- <=> ADP + Orthophosphate + Malonyl-CoA (R00742, EC 6.4.1.2). Catalysed by acetyl-CoA/propionyl-CoA/long-chain acyl-CoA carboxylase, biotin carboxylase, biotin carboxyl carrier protein: H9L06_05890.
  3-Hydroxypropionyl-CoA <=> Propenoyl-CoA. 3-Hydroxypropionyl-CoA <=> Propenoyl-CoA + H2O (R03045, EC 4.2.1.17). Catalysed by enoyl-CoA hydratase: H9L06_00245.
  Propanoyl-CoA <=> (S)-Methylmalonyl-CoA. ATP + Propanoyl-CoA + HCO3- <=> ADP + Orthophosphate + (S)-Methylmalonyl-CoA (R01859, EC 6.4.1.3). Catalysed by acetyl-CoA/propionyl-CoA/long-chain acyl-CoA carboxylase, biotin carboxylase, biotin carboxyl carrier protein: H9L06_05890; propionyl-CoA/long-chain acyl-CoA carboxylase carboxyl transferase subunit: H9L06_05795.
  Catechol <=> 2-Hydroxymuconate semialdehyde. Catechol + Oxygen <=> 2-Hydroxymuconate semialdehyde (R00816, EC 1.13.11.2). Catalysed by catechol 2,3-dioxygenase: H9L06_01400, H9L06_04705.
  4-Methylcatechol <=> 2-Hydroxy-5-methyl-cis,cis-muconic semialdehyde. 4-Methylcatechol + Oxygen <=> 2-Hydroxy-5-methyl-cis,cis-muconic semialdehyde (R05295, EC 1.13.11.2). Catalysed by catechol 2,3-dioxygenase: H9L06_01400, H9L06_04705.
  Pyruvate <=> Oxaloacetate. ATP + Pyruvate + HCO3- <=> ADP + Orthophosphate + Oxaloacetate (R00344, EC 6.4.1.1). Catalysed by pyruvate carboxylase: H9L06_07100.
  Succinate <=> Succinyl-CoA. ATP + Succinate + CoA <=> ADP + Orthophosphate + Succinyl-CoA (R00405, EC 6.2.1.5). Catalysed by succinyl-CoA synthetase alpha subunit: sucD (H9L06_03950); succinyl-CoA synthetase beta subunit: sucC (H9L06_03955).
  2-Oxoglutarate <=> Isocitrate. Isocitrate + NADP+ <=> 2-Oxoglutarate + CO2 + NADPH + H+ (R00267, EC 1.1.1.42). Catalysed by isocitrate dehydrogenase: H9L06_03775.
  Isocitrate <=> cis-Aconitate. Isocitrate <=> cis-Aconitate + H2O (R01900, EC 4.2.1.3). Catalysed by aconitate hydratase A / 2-methylisocitrate dehydratase: acnA.
  cis-Aconitate <=> Citrate. Citrate <=> cis-Aconitate + H2O (R01325, EC 4.2.1.3). Catalysed by aconitate hydratase A / 2-methylisocitrate dehydratase: acnA.
  Oxaloacetate + Acetyl-CoA <=> Citrate. Citrate + CoA <=> Acetyl-CoA + H2O + Oxaloacetate (R00351, EC 2.3.3.1, 2.3.3.5). Catalysed by citrate synthase: H9L06_00270; 2-methylcitrate synthase: H9L06_07975.
  Isocitrate <=> Oxalosuccinate. Isocitrate + NADP+ <=> Oxalosuccinate + NADPH + H+ (R01899, EC 1.1.1.42). Catalysed by isocitrate dehydrogenase: H9L06_03775.
  Oxalosuccinate <=> 2-Oxoglutarate. Oxalosuccinate <=> 2-Oxoglutarate + CO2 (R00268, EC 1.1.1.42). Catalysed by isocitrate dehydrogenase: H9L06_03775.
  2-Oxoglutarate <=> L-Glutamate. L-Glutamate + NADP+ + H2O <=> 2-Oxoglutarate + Ammonia + NADPH + H+ (R00248, EC 1.4.1.13, 1.4.1.4). Catalysed by glutamate dehydrogenase (NADP+): gdhA (H9L06_09790); glutamate synthase (NADPH) large chain: gltB (H9L06_02530); glutamate synthase (NADPH) small chain: H9L06_02525.
  Glycine <=> L-Serine. 5,10-Methylenetetrahydrofolate + Glycine + H2O <=> Tetrahydrofolate + L-Serine (R00945, EC 2.1.2.1). Catalysed by glycine hydroxymethyltransferase: H9L06_05670.
  D-Glycerate <=> 2-Phospho-D-glycerate. D-Glycerate + ATP <=> 2-Phospho-D-glycerate + ADP (R08572, EC 2.7.1.165). Catalysed by glycerate 2-kinase: H9L06_08925.
  2-Phospho-D-glycerate <=> Phosphoenolpyruvate. 2-Phospho-D-glycerate <=> Phosphoenolpyruvate + H2O (R00658, EC 4.2.1.11). Catalysed by enolase 1/2/3: eno (H9L06_11285).
  trans-Cinnamate <=> cis-3-(3-Carboxyethenyl)-3,5-cyclohexadiene-1,2-diol. trans-Cinnamate + Oxygen + NADH + H+ <=> cis-3-(3-Carboxyethenyl)-3,5-cyclohexadiene-1,2-diol + NAD+ (R06783, EC 1.14.12.19). Catalysed by 3-phenylpropionate/trans-cinnamate dioxygenase ferredoxin reductase component: H9L06_07720; 3-phenylpropionate/trans-cinnamate dioxygenase ferredoxin component: H9L06_02350.
  5-Carboxy-2-pentenoyl-CoA <=> (3S)-3-Hydroxyadipyl-CoA. 5-Carboxy-2-pentenoyl-CoA + H2O <=> (3S)-3-Hydroxyadipyl-CoA (R06942, EC 4.2.1.17). Catalysed by enoyl-CoA hydratase: H9L06_00245.
  3-Oxoadipyl-CoA <=> Succinyl-CoA. Succinyl-CoA + Acetyl-CoA <=> CoA + 3-Oxoadipyl-CoA (R00829, EC 2.3.1.16). Catalysed by acetyl-CoA acyltransferase: H9L06_02030.
  Acetate <=> Acetyl-CoA. ATP + Acetate + CoA <=> AMP + Diphosphate + Acetyl-CoA (R00235, EC 6.2.1.1). Catalysed by acetyl-CoA synthetase: acs (H9L06_03495), acs (H9L06_05090).
  10-Formyltetrahydrofolate <=> 5,10-Methenyltetrahydrofolate. 5,10-Methenyltetrahydrofolate + H2O <=> 10-Formyltetrahydrofolate + H+ (R01655, EC 3.5.4.9). Catalysed by methylenetetrahydrofolate dehydrogenase (NADP+) / methenyltetrahydrofolate cyclohydrolase: H9L06_05665.
  5,10-Methenyltetrahydrofolate <=> 5,10-Methylenetetrahydrofolate. 5,10-Methylenetetrahydrofolate + NADP+ <=> 5,10-Methenyltetrahydrofolate + NADPH (R01220, EC 1.5.1.5). Catalysed by methylenetetrahydrofolate dehydrogenase (NADP+) / methenyltetrahydrofolate cyclohydrolase: H9L06_05665.
  5,10-Methylenetetrahydrofolate <=> 5-Methyltetrahydrofolate. 5-Methyltetrahydrofolate + NAD+ <=> 5,10-Methylenetetrahydrofolate + NADH + H+ (R07168, EC 1.5.1.54). Catalysed by methylenetetrahydrofolate reductase (NADH): H9L06_00120.
  2-Hydroxycyclohexane-1-carbonyl-CoA <=> 2-Oxocyclohexane-1-carbonyl-CoA. 2-Hydroxycyclohexane-1-carbonyl-CoA + NAD+ <=> 2-Oxocyclohexane-1-carbonyl-CoA + NADH + H+ (R05582, EC 1.1.1.-). Catalysed by 2-hydroxycyclohexanecarboxyl-CoA dehydrogenase: H9L06_06620.
  3-Oxopropanoate <=> Acetyl-CoA. 3-Oxopropanoate + CoA + NAD+ <=> Acetyl-CoA + CO2 + NADH + H+ (R00705, EC 1.2.1.18, 1.2.1.27). Catalysed by malonate-semialdehyde dehydrogenase (acetylating) / methylmalonate-semialdehyde dehydrogenase: H9L06_07380, H9L06_07520.
  3-Oxopropanoate <=> Acetyl-CoA. 3-Oxopropanoate + CoA + NADP+ <=> Acetyl-CoA + CO2 + NADPH + H+ (R00706, EC 1.2.1.18). Catalysed by malonate-semialdehyde dehydrogenase (acetylating) / methylmalonate-semialdehyde dehydrogenase: H9L06_07380, H9L06_07520.
  D-Fructose 6-phosphate <=> D-Fructose 1,6-bisphosphate. ATP + D-Fructose 6-phosphate <=> ADP + D-Fructose 1,6-bisphosphate (R00756, EC 2.7.1.11). Catalysed by ATP-dependent phosphofructokinase / diphosphate-dependent phosphofructokinase: H9L06_10075.
  Nitrite <=> Nitrate. Nitrite + Acceptor + H2O <=> Nitrate + Reduced acceptor (R00798, EC 1.7.99.-). Catalysed by nitrate reductase / nitrite oxidoreductase, beta subunit: narH (H9L06_10220); nitrate reductase gamma subunit: narI (H9L06_10230).
  Nitrite <=> Nitric oxide. Nitric oxide + H2O + Ferricytochrome c <=> Nitrite + Ferrocytochrome c + H+ (R00783, EC 1.7.2.1). Catalysed by nitrite reductase (NO-forming): H9L06_05725.
  Nitrite <=> Nitric oxide. Nitric oxide + H2O + Oxidized azurin <=> Nitrite + Reduced azurin + H+ (R00785, EC 1.7.2.1). Catalysed by nitrite reductase (NO-forming): H9L06_05725.
  Nitrate <=> Nitrite. Nitrate + Hydroquinone <=> Nitrite + Quinone + H2O (R09497, EC 1.7.5.1). Catalysed by nitrate reductase / nitrite oxidoreductase, beta subunit: narH; nitrate reductase gamma subunit: narI.
  Acetaldehyde <=> Acetate. Acetaldehyde + NAD+ + H2O <=> Acetate + NADH + H+ (R00710, EC 1.2.1.3). Catalysed by aldehyde dehydrogenase (NAD+): H9L06_10095.
  Glycolate <=> Glyoxylate. Glycolate + Oxygen <=> Glyoxylate + Hydrogen peroxide (R00475, EC 1.1.3.15). Catalysed by glycolate dehydrogenase FAD-linked subunit: H9L06_06335.
  Glycolate <=> Glyoxylate. Glycolate + Acceptor <=> Glyoxylate + Reduced acceptor (R00476, EC 1.1.99.14). Catalysed by glycolate dehydrogenase FAD-linked subunit: H9L06_06335.
  (S)-Malate <=> Glyoxylate. (S)-Malate + CoA <=> Acetyl-CoA + H2O + Glyoxylate (R00472, EC 2.3.3.9). Catalysed by malate synthase: aceB (H9L06_03125), H9L06_06330.
  Pyruvate <=> Phosphoenolpyruvate. ATP + Pyruvate <=> ADP + Phosphoenolpyruvate (R00200, EC 2.7.1.40). Catalysed by pyruvate kinase: pyk (H9L06_02810).
  Pyruvate <=> Acetyl-CoA. Pyruvate + CoA + NAD+ <=> Acetyl-CoA + CO2 + NADH + H+ (R00209, EC 1.2.1.104). Catalysed by pyruvate dehydrogenase E1 component: aceE (H9L06_01840); dihydrolipoyl dehydrogenase: lpdA (H9L06_01955); pyruvate dehydrogenase E2 component (dihydrolipoyllysine-residue acetyltransferase): sucB (H9L06_01950).
